Cardiolipin Biosynthesis CL(18:1(9Z)/18:1(9Z)/20:3(8Z,11Z,14Z)/20:4(8Z,11Z,14Z,17Z)) (SMP0084804, PW085822)

Organism: Caenorhabditis elegans
Category: Metabolite Pathway / Metabolic

Reactions and transport
1. NADH + Dihydroxyacetone phosphate + Hydrogen Ion => NAD + Glycerol 3-phosphate; enzyme: Glycerol-3-phosphate dehydrogenase [NAD(+)], cytoplasmic (gpdh-2)
2. Oleoyl-CoA + Glycerol 3-phosphate => Coenzyme A + LPA(18:1(9Z)/0:0); enzyme: Probable glycerol-3-phosphate acyltransferase, mitochondrial (acl-6)
3. LPA(18:1(9Z)/0:0) + Oleoyl-CoA => Coenzyme A + PA(18:1(9Z)/18:1(9Z)); enzyme: Putative 1-acyl-sn-glycerol-3-phosphate acyltransferase acl-1 (acl-1)
4. Transport: PA(18:1(9Z)/18:1(9Z)) [Mitochondrial Outer Membrane] => PA(18:1(9Z)/18:1(9Z)) [Mitochondrial Inner Membrane]
5. Cytidine triphosphate + PA(18:1(9Z)/18:1(9Z)) => CDP-DG(18:1(9Z)/18:1(9Z)) + Pyrophosphate; enzyme: Phosphatidate cytidylyltransferase (cdgs-1); EC 2.7.7.41
6. CDP-DG(18:1(9Z)/18:1(9Z)) + Glycerol 3-phosphate => Cytidine monophosphate + PGP(18:1(9Z)/18:1(9Z)); enzyme: CDP-diacylglycerol--glycerol-3-phosphate 3-phosphatidyltransferase (pgs-1); EC 2.7.8.5
7. Water + PGP(18:1(9Z)/18:1(9Z)) => PG(18:1(9Z)/18:1(9Z)) + Phosphate; enzyme: Uncharacterized protein (F13D11.3)
8. CDP-DG(20:3(8Z,11Z,14Z)/20:4(8Z,11Z,14Z,17Z)) + PG(18:1(9Z)/18:1(9Z)) => Cytidine monophosphate + CL(18:1(9Z)/18:1(9Z)/20:3(8Z,11Z,14Z)/20:4(8Z,11Z,14Z,17Z)); enzyme: Probable cardiolipin synthase (CMP-forming) (crls-1)

Linked pathways
Glycolysis via Dihydroxyacetone phosphate

Proteins
Probable glycerol-3-phosphate dehydrogenase 2 (gpdh-2, P34517); Probable cardiolipin synthase (CMP-forming) (crls-1, O01916); Uncharacterized protein (F13D11.3, Q19388); CDP-diacylglycerol--glycerol-3-phosphate 3-phosphatidyltransferase (pgs-1, Q9BL79); Phosphatidate cytidylyltransferase (cdgs-1, P53439); Putative 1-acyl-sn-glycerol-3-phosphate acyltransferase acl-1 (acl-1, Q93841); Probable glycerol-3-phosphate acyltransferase, mitochondrial (acl-6, Q22949)

Metabolites
CDP-DG(18:1(9Z)/18:1(9Z)); CDP-DG(20:3(8Z,11Z,14Z)/20:4(8Z,11Z,14Z,17Z)); CL(18:1(9Z)/18:1(9Z)/20:3(8Z,11Z,14Z)/20:4(8Z,11Z,14Z,17Z)); Coenzyme A; Cytidine monophosphate; Cytidine triphosphate; Dihydroxyacetone phosphate; Glycerol 3-phosphate; Hydrogen Ion; LPA(18:1(9Z)/0:0); NAD; NADH; Oleoyl-CoA; PA(18:1(9Z)/18:1(9Z)); PG(18:1(9Z)/18:1(9Z)); PGP(18:1(9Z)/18:1(9Z)); Phosphate; Pyrophosphate; Water

Description
Cardiolipin (CL) is an important component of the inner mitochondrial membrane where it constitutes about 20% of the total lipid composition. It is essential for the optimal function of numerous enzymes that are involved in mitochondrial energy metabolism (Wikipedia). Cardiolipin biosynthesis occurs mainly in the mitochondria, but there also exists an alternative synthesis route for CDP-diacylglycerol that takes place in the endoplasmic reticulum. This second route may supplement this pathway. All membrane-localized enzymes are coloured dark green in the image. First, dihydroxyacetone phosphate (or glycerone phosphate) from glycolysis is used by the cytosolic enzyme glycerol-3-phosphate dehydrogenase [NAD(+)] to synthesize sn-glycerol 3-phosphate. Second, the mitochondrial outer membrane enzyme glycerol-3-phosphate acyltransferase esterifies an acyl-group to the sn-1 position of sn-glycerol 3-phosphate to form 1-acyl-sn-glycerol 3-phosphate (lysophosphatidic acid or LPA). Third, the enzyme 1-acyl-sn-glycerol-3-phosphate acyltransferase converts LPA into phosphatidic acid (PA or 1,2-diacyl-sn-glycerol 3-phosphate) by esterifying an acyl-group to the sn-2 position of the glycerol backbone. PA is then transferred to the inner mitochondrial membrane to continue cardiolipin synthesis. Fourth, magnesium-dependent phosphatidate cytidylyltransferase catalyzes the conversion of PA into CDP-diacylglycerol. Fifth, CDP-diacylglycerol--glycerol-3-phosphate 3-phosphatidyltransferase synthesizes phosphatidylglycerophosphate (PGP). Sixth, phosphatidylglycerophosphatase and protein-tyrosine phosphatase dephosphorylates PGP to form phosphatidylglycerol (PG). Last, cardiolipin synthase catalyzes the synthesis of cardiolipin by transferring a phosphatidyl group from a second CDP-diacylglycerol to PG.

References
PMID 22409430, PMID 28978773, PMID 26121959, PMID 7906398, PMID 9851916, PMID 24449268